One subsystem of AAA044N04 (celawson87/reverseEcology), a genome-scale metabolic model of an organism or community that the file does not name: 42 reactions and 24 genes.
The model file names no subsystems; reactions are grouped by the subsystem or pathway that their identifiers have in BiGG, VMH, KEGG or MetaCyc, so a group may be only a fragment of its pathway.

1. 10-Formyltetrahydrofolate:5'-phosphoribosyl-5-amino-4-, EC 2.1.2.3
   10-Formyltetrahydrofolate + AICAR ⇌ Tetrahydrofolate + FAICAR  (cytosol)
   Genes: AAA044N04_CDS_2130 and AAA044N04_CDS_2130

2. 10-Formyltetrahydrofolate:5'-phosphoribosylglycinamide, EC 2.1.2.2
   10-Formyltetrahydrofolate + GAR ⇌ H+ + Tetrahydrofolate + N-Formyl-GAR  (cytosol)
   Genes: AAA044N04_CDS_2129

3. 5'-Phosphoribosylformylglycinamide:L-glutamine amido-ligase, EC 6.3.5.3
   H2O + ATP + L-Glutamine + N-Formyl-GAR → ADP + Phosphate + L-Glutamate + H+ + 5'-Phosphoribosylformylglycinamidine  (cytosol)
   Genes: unknown gene and AAA044N04_CDS_2201 and AAA044N04_CDS_2200

4. 2-(Formamido)-N1-(5-phosphoribosyl)acetamidine cyclo-ligase, EC 6.3.3.1
   ATP + 5'-Phosphoribosylformylglycinamidine ⇌ ADP + Phosphate + H+ + AIR  (cytosol)
   Genes: AAA044N04_CDS_2204

5. IMP 1,2-hydrolase (decyclizing), EC 2.1.2.3, 3.5.4.10
   H2O + IMP ⇌ FAICAR  (cytosol)
   Genes: AAA044N04_CDS_2130 and AAA044N04_CDS_2130

6. ATP:GTP 3'-pyrophosphotransferase, EC 2.7.6.5
   ATP + GTP ⇌ AMP + Guanosine 5'-triphosphate,3'-diphosphate  (cytosol)
   Genes: AAA044N04_CDS_1740

7. ATP:AMP phosphotransferase, EC 2.7.4.11, 2.7.4.3
   ATP + dAMP ⇌ ADP + dADP  (cytosol)
   Genes: AAA044N04_CDS_1289

8. ATP:nucleoside-diphosphate phosphatransferase, EC 2.7.4.6
   ATP + dADP ⇌ ADP + dATP  (cytosol)
   Genes: AAA044N04_CDS_2379

9. 2'-Deoxyadenosine 5'-monophosphate phosphohydrolase, EC 3.1.3.5
   H2O + dAMP → Phosphate + H+ + Deoxyadenosine  (cytosol)
   Genes: AAA044N04_CDS_1877

10. Deoxyadenosine aminohydrolase, EC 3.5.4.4
   H2O + H+ + Deoxyadenosine → NH3 + Deoxyinosine  (cytosol)
   Genes: AAA044N04_CDS_2144 or AAA044N04_CDS_1277

11. Deoxyinosine:orthophosphate ribosyltransferase, EC 2.4.2.1, 2.4.2.4
   Phosphate + H+ + Deoxyinosine ⇌ HYXN + deoxyribose-1-phosphate  (cytosol)
   Genes: AAA044N04_CDS_2152

12. IMP:pyrophosphate phosphoribosyltransferase, EC 2.4.2.8
   PRPP + HYXN → PPi + IMP  (cytosol)
   Genes: AAA044N04_CDS_2234

13. IMP:NAD+ oxidoreductase, EC 1.1.1.205
   H2O + NAD + IMP ⇌ NADH + H+ + XMP  (cytosol)
   Genes: AAA044N04_CDS_2120 or AAA044N04_CDS_1871 or AAA044N04_CDS_2553

14. Xanthosine-5'-phosphate:L-glutamine amido-ligase (AMP-forming), EC 6.3.5.2
   H2O + ATP + L-Glutamine + XMP → PPi + AMP + L-Glutamate + H+ + GMP  (cytosol)
   Genes: AAA044N04_CDS_2122

15. ATP:(d)GMP phosphotransferase, EC 2.7.4.8
   ATP + GMP ⇌ ADP + GDP  (cytosol)
   Genes: AAA044N04_CDS_1766

16. Guanosine 5'-monophosphate phosphohydrolase, EC 3.1.3.5
   H2O + GMP → Phosphate + H+ + Guanosine  (cytosol)
   Genes: AAA044N04_CDS_1877

17. guanosine:orthophosphate ribosyltransferase, EC 2.4.2.1, 2.4.2.15
   Phosphate + H+ + Guanosine ⇌ Guanine + Ribose 1-phosphate  (cytosol)
   Genes: AAA044N04_CDS_2152

18. Deoxyguanosine:orthophosphate ribosyltransferase, EC 2.4.2.1, 2.4.2.4
   Phosphate + H+ + Deoxyguanosine ⇌ Guanine + deoxyribose-1-phosphate  (cytosol)
   Genes: AAA044N04_CDS_2152

19. GMP:pyrophosphate phosphoribosyltransferase, EC 2.4.2.22, 2.4.2.7, 2.4.2.8
   PRPP + Guanine → PPi + GMP  (cytosol)
   Genes: AAA044N04_CDS_2234

20. Guanosine ribohydrolase, EC 3.2.2.1, 3.2.2.8
   H2O + Guanosine ⇌ D-Ribose + Guanine  (cytosol)
   Genes: AAA044N04_CDS_2147

21. Adenosine ribohydrolase, EC 3.2.2.1, 3.2.2.7, 3.2.2.8
   H2O + Adenosine ⇌ D-Ribose + Adenine  (cytosol)
   Genes: AAA044N04_CDS_2147

22. Inosine ribohydrolase, EC 3.2.2.1, 3.2.2.2, 3.2.2.8
   H2O + Inosine ⇌ D-Ribose + HYXN  (cytosol)
   Genes: AAA044N04_CDS_2147

23. Xanthosine ribohydrolase, EC 3.2.2.1, 3.2.2.8
   H2O + Xanthosine ⇌ D-Ribose + XAN  (cytosol)
   Genes: AAA044N04_CDS_2147

24. Xanthosine:orthophosphate ribosyltransferase, EC 2.4.2.-, 2.4.2.1
   Phosphate + H+ + Xanthosine ⇌ XAN + Ribose 1-phosphate  (cytosol)
   Genes: AAA044N04_CDS_2152

25. XMP:pyrophosphate phosphoribosyltransferase, EC 2.4.2.22, 2.4.2.8
   PRPP + XAN → PPi + XMP  (cytosol)
   Genes: AAA044N04_CDS_2234

26. Xanthosine 5'-phosphate phosphohydrolase, EC 3.1.3.5
   H2O + XMP → Phosphate + H+ + Xanthosine  (cytosol)
   Genes: AAA044N04_CDS_1877

27. Adenosine:orthophosphate ribosyltransferase, EC 2.4.2.1
   Phosphate + H+ + Adenosine ⇌ Adenine + Ribose 1-phosphate  (cytosol)
   Genes: AAA044N04_CDS_2152

28. AMP:pyrophosphate phosphoribosyltransferase, EC 2.4.2.7, 2.4.2.8
   PRPP + Adenine → PPi + AMP  (cytosol)
   Genes: AAA044N04_CDS_1787

29. Deoxyadenosine:orthophosphate ribosyltransferase, EC 2.4.2.1
   Phosphate + H+ + Deoxyadenosine ⇌ Adenine + deoxyribose-1-phosphate  (cytosol)
   Genes: AAA044N04_CDS_2152

30. inosine:orthophosphate ribosyltransferase, EC 2.4.2.1, 2.4.2.15
   Phosphate + H+ + Inosine ⇌ HYXN + Ribose 1-phosphate  (cytosol)
   Genes: AAA044N04_CDS_2152

31. Inosine 5'-monophosphate phosphohydrolase, EC 3.1.3.5, 3.1.3.99
   H2O + IMP → Phosphate + H+ + Inosine  (cytosol)
   Genes: AAA044N04_CDS_1877

32. ATP:nucleoside-diphosphate phosphatransferase, EC 2.7.4.6
   ATP + IDP ⇌ ADP + ITP  (cytosol)
   Genes: AAA044N04_CDS_2379

33. 5-Phosphoribosylamine:pyrophosphate phosphoribosyltransferase, EC 2.4.2.14
   H2O + L-Glutamine + PRPP → PPi + L-Glutamate + 5-Phosphoribosylamine  (cytosol)
   Genes: AAA044N04_CDS_2203

34. ATP:AMP phosphotransferase, EC 2.7.4.3
   ATP + AMP ⇌ 2 ADP  (cytosol)
   Genes: AAA044N04_CDS_1289

35. 1-(5-Phospho-D-ribosyl)-5-amino-4-imidazolecarboxylate carboxy-lyase, EC 4.1.1.21
   H+ + 5'-Phosphoribosyl-4-carboxy-5-aminoimidazole → CO2 + AIR  (cytosol)
   Genes: AAA044N04_CDS_2158 or AAA044N04_CDS_2159

36. 2'-Deoxyguanosine 5'-monophosphate phosphohydrolase, EC 3.1.3.5
   H2O + dGMP → Phosphate + H+ + Deoxyguanosine  (cytosol)
   Genes: AAA044N04_CDS_1877

37. ATP:(d)GMP phosphotransferase, EC 2.7.4.12, 2.7.4.8
   ATP + dGMP ⇌ ADP + dGDP  (cytosol)
   Genes: AAA044N04_CDS_1766

38. ATP:nucleoside-diphosphate phosphatransferase, EC 2.7.4.6
   ATP + dGDP ⇌ ADP + dGTP  (cytosol)
   Genes: AAA044N04_CDS_2379

39. Adenosine 5'-monophosphate phosphohydrolase, EC 3.1.3.5
   H2O + AMP → Phosphate + H+ + Adenosine  (cytosol)
   Genes: AAA044N04_CDS_1877

40. ATP:adenosine 5'-phosphotransferase, EC 2.7.1.20, 2.7.1.74
   ATP + Adenosine ⇌ ADP + AMP  (cytosol)
   Genes: AAA044N04_CDS_1703

41. Adenosine aminohydrolase, EC 3.5.4.4
   H2O + H+ + Adenosine → NH3 + Inosine  (cytosol)
   Genes: AAA044N04_CDS_2144 or AAA044N04_CDS_1277

42. ATP:nucleoside-diphosphate phosphatransferase, EC 2.7.4.6
   ATP + GDP ⇌ ADP + GTP  (cytosol)
   Genes: AAA044N04_CDS_2379

Subsystem: Purine metabolism